Collinsella_aerofaciens (ChildrenGutMicrobialGEMs): Cysteine and methionine metabolism
Organism: Collinsella aerofaciens
11 reactions.

- O-Acetyl-L-homoserine + H2S2O3 + trdrd -> Acetate + trdox + Homocysteine + Sulfite in the cyrosol. O-Acetyl-L-homoserine acetate-lyase (adding methanethiol) (EC 2.5.1.49), no gene assigned.
- Homocysteine + 5-Methyltetrahydrofolate <-> L-Methionine + Tetrahydrofolate in the cyrosol. 5-Methyltetrahydrofolate:L-homocysteine S-methyltransferase (EC 2.1.1.13), no gene assigned.
- ATP + L-Methionine + H2O -> PPi + Phosphate + S-Adenosyl-L-methionine in the cyrosol. ATP:L-methione S-adenosyltransferase (EC 2.5.1.6), no gene assigned.
- H+ + L-Methionine + S-Adenosyl-homocysteine -> Homocysteine + S-Adenosyl-L-methionine in the cyrosol. S-Adenosyl-L-methionine:L-homocysteine S-methyltransferase (EC 2.1.1.10), encoded by unknown gene.
- O-Acetyl-L-homoserine + H2S -> H+ + Acetate + Homocysteine in the cyrosol. O-Acetyl-L-homoserine acetate-lyase (adding methanethiol) (EC 2.5.1.49), no gene assigned.
- H2O + S-Adenosyl-homocysteine <-> Adenine + S-Ribosylhomocysteine in the cyrosol. S-Adenosyl-L-homocysteine homocysteinylribohydrolase (EC 3.2.2.9), no gene assigned.
- H2O + 5-Methylthioadenosine <-> Adenine + 5-Methylthio-D-ribose in the cyrosol. Methylthioadenosine methylthioribohydrolase (EC 3.2.2.16), no gene assigned.
- L-Homoserine + Succinyl-CoA -> CoA + O-Succinyl-L-homoserine in the cyrosol. Succinyl-CoA:L-homoserine O-succinyltransferase (EC 2.3.1.46), no gene assigned.
- H2S + O-Succinyl-L-homoserine -> H+ + Homocysteine + Succinate in the cyrosol. O-Succinyl-L-homoserine succinate-lyase (adding cysteine) (EC 2.5.1.-), no gene assigned.
- Acetyl-CoA + L-Serine -> CoA + O-Acetyl-L-serine in the cyrosol. serine O-acetyltransferase (EC 2.3.1.30), no gene assigned.
- H2S + O-Acetyl-L-serine -> H+ + Acetate + L-Cysteine in the cyrosol. O3-Acetyl-L-serine acetate-lyase (adding hydrogen sulfide) (EC 2.5.1.47), no gene assigned.